Inositol phosphate metabolism in Acinetobacter baumannii OIFC111
Subsystem of AGORA2 Acinetobacter baumannii OIFC111, a genome-scale metabolic model of Acinetobacter baumannii OIFC111, version 2.01. It holds 3 reactions and 1 gene.

- H2O + 1D-myo-inositol 1-phosphate(2-) -> myo-inositol + phosphate in the cytosol. Myo-Inositol 1-Phosphatase (EC 3.1.3.25), encoded by ACIN5111_RS21525. Rhea 27673; KEGG R01185; MetaNetX MNXR101570.
- H2O + 1D-myo-inositol 3-phosphate(2-) -> myo-inositol + phosphate in the cytosol. Myo-Inositol 3-Phosphatase (EC 3.1.3.25), encoded by ACIN5111_RS21525. Rhea 30742; KEGG R01187; MetaNetX MNXR101574.
- H2O + 1D-myo-inositol 4-phosphate(2-) -> myo-inositol + phosphate in the cytosol. Myo-Inositol 4-Phosphatase (EC 3.1.3.25), encoded by ACIN5111_RS21525. Rhea 30738; KEGG R01186; MetaNetX MNXR101579.